A KEGG organism pathway
Organism: Planococcus sp. MB-3u-03 (Prokaryotes > Bacteria > Bacilli > Planococcus)
Derived from the reference map by orthology, which does not show that the pathway is active here.

Reaction sequence 1
(1) L-Serine => O-Acetyl-L-serine. L-Serine + Acetyl-CoA <=> O-Acetyl-L-serine + CoA (R00586, EC 2.3.1.30). Catalysed by serine O-acetyltransferase: cysE (CW734_01700).
(2) O-Acetyl-L-serine + Hydrogen sulfide => L-Cysteine. O-Acetyl-L-serine + Hydrogen sulfide <=> L-Cysteine + Acetate (R00897, EC 2.5.1.47). Catalysed by cysteine synthase: cysK (CW734_05770), cysK (CW734_01540).

Further reactions
- 3'-Phosphoadenylyl sulfate => Adenylyl sulfate. 3'-Phosphoadenylyl sulfate + H2O <=> Adenylyl sulfate + Orthophosphate (R00508, EC 3.1.3.7). Catalysed by bifunctional oligoribonuclease and PAP phosphatase NrnA: CW734_07980.
- O-Succinyl-L-homoserine + Hydrogen sulfide => Succinate + L-Homocysteine. O-Succinyl-L-homoserine + Hydrogen sulfide <=> L-Homocysteine + Succinate (R01288, EC 2.5.1.48). Catalysed by cystathionine gamma-synthase: CW734_12390, CW734_05915.
- L-Homocysteine => Hydrogen sulfide. L-Homocysteine + H2O <=> Hydrogen sulfide + Ammonia + 2-Oxobutanoate (R01283, EC 4.4.1.2). Catalysed by cystathionine gamma-lyase / homocysteine desulfhydrase: CW734_14630.
- Thiosulfate => Sulfite. Thiosulfate + Cyanide ion <=> Sulfite + Thiocyanate (R01931, EC 2.8.1.1). Catalysed by thiosulfate/3-mercaptopyruvate sulfurtransferase: CW734_05160, CW734_10485.
- L-Homoserine => O-Succinyl-L-homoserine. Succinyl-CoA + L-Homoserine <=> CoA + O-Succinyl-L-homoserine (R01777, EC 2.3.1.46). Catalysed by homoserine O-acetyltransferase/O-succinyltransferase: CW734_14870.
- Alkanesulfonate => Sulfite. Alkanesulfonate + Reduced FMN + Oxygen <=> Aldehyde + FMN + Sulfite + H2O (R07210, EC 1.14.14.5). Catalysed by FMN reductase: CW734_14665.
- Methanesulfonic acid => Sulfite. Methanesulfonic acid + Reduced FMN + Oxygen <=> FMN + Sulfite + H2O + Formaldehyde (R10206, EC 1.14.14.34, 1.14.14.5). Catalysed by FMN reductase: CW734_14665.

Other genes on the map
- CW734_05755: aliphatic sulfonates ABC transporter substrate-binding protein [K15553]
- CW734_05760: ABC transporter permease [K15554]

The pathway described above: Sulfur metabolism - Planococcus sp. MB-3u-03
KEGG pathway plx00920
Class: Metabolism > Energy metabolism

Modules complete in this genome
- Cysteine biosynthesis, serine => cysteine (M00021)
